One subsystem of AGORA2 Escherichia coli FVEC1412, a genome-scale metabolic model of Escherichia coli FVEC1412, version 2.01: 1155 reactions (part 5 of 5).

936. L-rhamnose transport via proton symport, periplasmatic
   H+ [periplasm] + L-Rhamnose [periplasm] <-> H+ [cytosol] + L-Rhamnose [cytosol]

937. SKF 104557 Carbamyl Glucuronide diffusion extracellular to periplasm
   SKF 104557 Carbamyl Glucuronide [extracellular space] <-> SKF 104557 Carbamyl Glucuronide [periplasm]

938. Glucuronate transport in via proton symport SKF 104557 Carbamyl Glucuronide, periplasmatic
   H+ [periplasm] + SKF 104557 Carbamyl Glucuronide [periplasm] -> H+ [cytosol] + SKF 104557 Carbamyl Glucuronide [cytosol]

939. beta-glucuronidase reaction product export SKF 104557  (N-Despropyl Ropinirole), periplasmatic
   SKF 104557 (N-Despropyl Ropinirole) [cytosol] -> SKF 104557 (N-Despropyl Ropinirole) [periplasm]

940. SKF 104557  (N-Despropyl Ropinirole) diffusion extracellular to periplasm
   SKF 104557 (N-Despropyl Ropinirole) [extracellular space] <-> SKF 104557 (N-Despropyl Ropinirole) [periplasm]

941. SKF 96990 Glucuronide diffusion extracellular to periplasm
   SKF 96990 Glucuronide [extracellular space] <-> SKF 96990 Glucuronide [periplasm]

942. Glucuronate transport in via proton symport SKF 96990 Glucuronide, periplasmatic
   H+ [periplasm] + SKF 96990 Glucuronide [periplasm] -> H+ [cytosol] + SKF 96990 Glucuronide [cytosol]

943. beta-glucuronidase reaction product export SKF 96990, periplasmatic
   SKF 96990 [cytosol] -> SKF 96990 [periplasm]

944. SKF 96990 diffusion extracellular to periplasm
   SKF 96990 [extracellular space] <-> SKF 96990 [periplasm]

945. SKF 89124 Glucuronide diffusion extracellular to periplasm
   SKF 89124 Glucuronide [extracellular space] <-> SKF 89124 Glucuronide [periplasm]

946. Glucuronate transport in via proton symport SKF 89124 Glucuronide, periplasmatic
   H+ [periplasm] + SKF 89124 Glucuronide [periplasm] -> H+ [cytosol] + SKF 89124 Glucuronide [cytosol]

947. beta-glucuronidase reaction product export Hydroxy Ropinirole, periplasmatic
   Hydroxy Ropinirole [cytosol] -> Hydroxy Ropinirole [periplasm]

948. Hydroxy Ropinirole diffusion extracellular to periplasm
   Hydroxy Ropinirole [extracellular space] <-> Hydroxy Ropinirole [periplasm]

949. rosuvastatin-glucuronide diffusion extracellular to periplasm
   rosuvastatin-glucuronide [extracellular space] <-> rosuvastatin-glucuronide [periplasm]

950. Glucuronate transport in via proton symport rosuvastatin-glucuronide, periplasmatic
   H+ [periplasm] + rosuvastatin-glucuronide [periplasm] -> H+ [cytosol] + rosuvastatin-glucuronide [cytosol]

951. beta-glucuronidase reaction product export rosuvastatin, periplasmatic
   rosuvastatin [cytosol] -> rosuvastatin [periplasm]

952. rosuvastatin diffusion extracellular to periplasm
   rosuvastatin [extracellular space] <-> rosuvastatin [periplasm]

953. R-6-Hydroxywarfarin Glucuronate diffusion extracellular to periplasm
   R-6-Hydroxywarfarin Glucuronate [extracellular space] <-> R-6-Hydroxywarfarin Glucuronate [periplasm]

954. Glucuronate transport in via proton symport R-6-Hydroxywarfarin Glucuronate, periplasmatic
   R-6-Hydroxywarfarin Glucuronate [periplasm] + H+ [periplasm] -> R-6-Hydroxywarfarin Glucuronate [cytosol] + H+ [cytosol]

955. beta-glucuronidase reaction product export R-6-Hydroxywarfarin, periplasmatic
   R-6-Hydroxywarfarin [cytosol] -> R-6-Hydroxywarfarin [periplasm]

956. R-6-Hydroxywarfarin diffusion extracellular to periplasm
   R-6-Hydroxywarfarin [extracellular space] <-> R-6-Hydroxywarfarin [periplasm]

957. R-7-Hydroxy Warfarin Glucuronate diffusion extracellular to periplasm
   R-7-Hydroxy Warfarin Glucuronate [extracellular space] <-> R-7-Hydroxy Warfarin Glucuronate [periplasm]

958. Glucuronate transport in via proton symport R-7-Hydroxy Warfarin Glucuronate, periplasmatic
   R-7-Hydroxy Warfarin Glucuronate [periplasm] + H+ [periplasm] -> R-7-Hydroxy Warfarin Glucuronate [cytosol] + H+ [cytosol]

959. beta-glucuronidase reaction product export R-7-Hydroxywarfarin, periplasmatic
   R-7-Hydroxywarfarin [cytosol] -> R-7-Hydroxywarfarin [periplasm]

960. R-7-Hydroxywarfarin diffusion extracellular to periplasm
   R-7-Hydroxywarfarin [extracellular space] <-> R-7-Hydroxywarfarin [periplasm]

961. R-8-Hydroxywarfarin Glucuronate diffusion extracellular to periplasm
   R-8-Hydroxywarfarin Glucuronate [extracellular space] <-> R-8-Hydroxywarfarin Glucuronate [periplasm]

962. Glucuronate transport in via proton symport R-8-Hydroxywarfarin Glucuronate, periplasmatic
   R-8-Hydroxywarfarin Glucuronate [periplasm] + H+ [periplasm] -> R-8-Hydroxywarfarin Glucuronate [cytosol] + H+ [cytosol]

963. beta-glucuronidase reaction product export R-8-Hydroxywarfarin, periplasmatic
   R-8-Hydroxywarfarin [cytosol] -> R-8-Hydroxywarfarin [periplasm]

964. R-8-Hydroxywarfarin diffusion extracellular to periplasm
   R-8-Hydroxywarfarin [extracellular space] <-> R-8-Hydroxywarfarin [periplasm]

965. Salicin diffusion extracellular to periplasm
   Salicin [extracellular space] <-> Salicin [periplasm]

966. salicin transport via PEP:Pyr PTS, periplasmatic
   Phosphoenolpyruvate [cytosol] + Salicin [periplasm] -> Pyruvate [cytosol] + Salicin 6-phosphate [cytosol]

967. D-glucitol diffusion extracellular to periplasm
   D-glucitol [extracellular space] <-> D-glucitol [periplasm]

968. D sorbitol transport via PEPPyr PTS, periplasmatic
   Phosphoenolpyruvate [cytosol] + D-glucitol [periplasm] -> Pyruvate [cytosol] + D-Sorbitol 6-phosphate [cytosol]

969. beta-glucuronidase reaction product export Sb-611855 (Intermediate Of M3), periplasmatic
   Sb-611855 (Intermediate Of M3) [cytosol] -> Sb-611855 (Intermediate Of M3) [periplasm]

970. Sb-611855 (Intermediate Of M3) diffusion extracellular to periplasm
   Sb-611855 (Intermediate Of M3) [extracellular space] <-> Sb-611855 (Intermediate Of M3) [periplasm]

971. beta-glucuronidase reaction product export Sb_Y (Intermediate Of M4), periplasmatic
   Sb_Y (Intermediate Of M4) [cytosol] -> Sb_Y (Intermediate Of M4) [periplasm]

972. Sb_Y (Intermediate Of M4) diffusion extracellular to periplasm
   Sb_Y (Intermediate Of M4) [extracellular space] <-> Sb_Y (Intermediate Of M4) [periplasm]

973. SCH 488128 diffusion extracellular to periplasm
   SCH 488128 [extracellular space] <-> SCH 488128 [periplasm]

974. Glucuronate transport in via proton symport SCH 488128, periplasmatic
   H+ [periplasm] + SCH 488128 [periplasm] -> H+ [cytosol] + SCH 488128 [cytosol]

975. SCH 57871 Glucuronide diffusion extracellular to periplasm
   SCH 57871 Glucuronide [extracellular space] <-> SCH 57871 Glucuronide [periplasm]

976. Glucuronate transport in via proton symport SCH 57871 Glucuronide, periplasmatic
   H+ [periplasm] + SCH 57871 Glucuronide [periplasm] -> H+ [cytosol] + SCH 57871 Glucuronide [cytosol]

977. beta-glucuronidase reaction product export SCH 57871, periplasmatic
   SCH 57871 [cytosol] -> SCH 57871 [periplasm]

978. SCH 57871 diffusion extracellular to periplasm
   SCH 57871 [extracellular space] <-> SCH 57871 [periplasm]

979. selenite diffusion extracellular to periplasm
   selenite [extracellular space] <-> selenite [periplasm]

980. selenate diffusion extracellular to periplasm
   selenate [extracellular space] <-> selenate [periplasm]

981. D-serine diffusion extracellular to periplasm
   D-serine [extracellular space] <-> D-serine [periplasm]

982. d_Serine transport via proton symport, periplasmatic
   H+ [periplasm] + D-serine [periplasm] <-> H+ [cytosol] + D-serine [cytosol]

983. L-serine diffusion extracellular to periplasm
   L-serine [extracellular space] <-> L-serine [periplasm]

984. Major Facilitator (Mfs) Tcdb:2.A.18.8.1, periplasmatic
   H+ [periplasm] + L-serine [periplasm] -> H+ [cytosol] + L-serine [cytosol]

985. Major Facilitator (Mfs) Tcdb:2.A.1.44.1, periplasmatic
   L-serine [periplasm] <-> L-serine [cytosol]

986. Nw 1689 Acyl Glucuronide diffusion extracellular to periplasm
   Nw 1689 Acyl Glucuronide [extracellular space] <-> Nw 1689 Acyl Glucuronide [periplasm]

987. Glucuronate transport in via proton symport Nw 1689 Acyl Glucuronide, periplasmatic
   H+ [periplasm] + Nw 1689 Acyl Glucuronide [periplasm] -> H+ [cytosol] + Nw 1689 Acyl Glucuronide [cytosol]

988. beta-glucuronidase reaction product export Nw 1689 (N-Dealkylated Safinamide), periplasmatic
   Nw 1689 (N-Dealkylated Safinamide) [cytosol] -> Nw 1689 (N-Dealkylated Safinamide) [periplasm]

989. Nw 1689 (N-Dealkylated Safinamide) diffusion extracellular to periplasm
   Nw 1689 (N-Dealkylated Safinamide) [extracellular space] <-> Nw 1689 (N-Dealkylated Safinamide) [periplasm]

990. Sulfathiazole Glucuronide diffusion extracellular to periplasm
   Sulfathiazole Glucuronide [extracellular space] <-> Sulfathiazole Glucuronide [periplasm]

991. Glucuronate transport in via proton symport Sulfathiazole Glucuronide, periplasmatic
   H+ [periplasm] + Sulfathiazole Glucuronide [periplasm] -> H+ [cytosol] + Sulfathiazole Glucuronide [cytosol]

992. beta-glucuronidase reaction product export Sulfathiazole, periplasmatic
   Sulfathiazole [cytosol] -> Sulfathiazole [periplasm]

993. Sulfathiazole diffusion extracellular to periplasm
   Sulfathiazole [extracellular space] <-> Sulfathiazole [periplasm]

994. Siroheme diffusion extracellular to periplasm
   Siroheme [extracellular space] <-> Siroheme [periplasm]

995. Siroheme transport via ABC system, periplasmatic
   ATP [cytosol] + H2O [cytosol] + Siroheme [periplasm] -> ADP [cytosol] + H+ [cytosol] + phosphate [cytosol] + Siroheme [cytosol]

996. simvastatin-acyl-glucuronide diffusion extracellular to periplasm
   simvastatin-acyl-glucuronide [extracellular space] <-> simvastatin-acyl-glucuronide [periplasm]

997. Glucuronate transport in via proton symport simvastatin-acyl-glucuronide, periplasmatic
   H+ [periplasm] + simvastatin-acyl-glucuronide [periplasm] -> H+ [cytosol] + simvastatin-acyl-glucuronide [cytosol]

998. 2-Sulfamoylacetylphenol Glucuronide diffusion extracellular to periplasm
   2-Sulfamoylacetylphenol Glucuronide [extracellular space] <-> 2-Sulfamoylacetylphenol Glucuronide [periplasm]

999. Glucuronate transport in via proton symport 2-Sulfamoylacetylphenol Glucuronide, periplasmatic
   H+ [periplasm] + 2-Sulfamoylacetylphenol Glucuronide [periplasm] -> H+ [cytosol] + 2-Sulfamoylacetylphenol Glucuronide [cytosol]

1000. beta-glucuronidase reaction product export 2-Sulfamoylacetylphenol, periplasmatic
   2-Sulfamoylacetylphenol [cytosol] -> 2-Sulfamoylacetylphenol [periplasm]

1001. 2-Sulfamoylacetylphenol diffusion extracellular to periplasm
   2-Sulfamoylacetylphenol [extracellular space] <-> 2-Sulfamoylacetylphenol [periplasm]

1002. beta-glucuronidase reaction product export simvastatin dihydroxy acid form, periplasmatic
   simvastatin dihydroxy acid form [cytosol] -> simvastatin dihydroxy acid form [periplasm]

1003. simvastatin dihydroxy acid form diffusion extracellular to periplasm
   simvastatin dihydroxy acid form [extracellular space] <-> simvastatin dihydroxy acid form [periplasm]

1004. SN38 glucuronide diffusion extracellular to periplasm
   SN38 glucuronide [extracellular space] <-> SN38 glucuronide [periplasm]

1005. Glucuronate transport in via proton symport SN38 glucuronide, periplasmatic
   H+ [periplasm] + SN38 glucuronide [periplasm] -> H+ [cytosol] + SN38 glucuronide [cytosol]

1006. beta-glucuronidase reaction product export SN-38 (active metabolite of irinotecan), periplasmatic
   SN-38 [cytosol] -> SN-38 [periplasm]

1007. SN-38 diffusion extracellular to periplasm
   SN-38 [extracellular space] <-> SN-38 [periplasm]

1008. sulfate diffusion extracellular to periplasm
   sulfate [extracellular space] <-> sulfate [periplasm]

1009. sulfate transport in via proton symport, periplasmatic
   H+ [periplasm] + sulfate [periplasm] <-> H+ [cytosol] + sulfate [cytosol]

1010. sulfate transport via ABC system, periplasmatic, EC 3.6.3.25
   ATP [cytosol] + H2O [cytosol] + sulfate [periplasm] -> ADP [cytosol] + H+ [cytosol] + phosphate [cytosol] + sulfate [cytosol]

1011. Spermidine diffusion extracellular to periplasm
   Spermidine [extracellular space] <-> Spermidine [periplasm]

1012. spermidine transport via ABC system, periplasmatic, EC 3.6.3.31
   ATP [cytosol] + H2O [cytosol] + Spermidine [periplasm] -> ADP [cytosol] + H+ [cytosol] + phosphate [cytosol] + Spermidine [cytosol]

1013. Sulfinpyrazone Glucuronide diffusion extracellular to periplasm
   Sulfinpyrazone Glucuronide [extracellular space] <-> Sulfinpyrazone Glucuronide [periplasm]

1014. Glucuronate transport in via proton symport Sulfinpyrazone Glucuronide, periplasmatic
   H+ [periplasm] + Sulfinpyrazone Glucuronide [periplasm] -> H+ [cytosol] + Sulfinpyrazone Glucuronide [cytosol]

1015. Sulfinpyrazone Sulfone Glucuronide diffusion extracellular to periplasm
   Sulfinpyrazone Sulfone Glucuronide [extracellular space] <-> Sulfinpyrazone Sulfone Glucuronide [periplasm]

1016. Glucuronate transport in via proton symport Sulfinpyrazone Sulfone Glucuronide, periplasmatic
   H+ [periplasm] + Sulfinpyrazone Sulfone Glucuronide [periplasm] -> H+ [cytosol] + Sulfinpyrazone Sulfone Glucuronide [cytosol]

1017. beta-glucuronidase reaction product export Sulfinpyrazone Sulfone, periplasmatic
   Sulfinpyrazone Sulfone [cytosol] -> Sulfinpyrazone Sulfone [periplasm]

1018. Sulfinpyrazone Sulfone diffusion extracellular to periplasm
   Sulfinpyrazone Sulfone [extracellular space] <-> Sulfinpyrazone Sulfone [periplasm]

1019. beta-glucuronidase reaction product export Sulfinpyrazone, periplasmatic
   Sulfinpyrazone [cytosol] -> Sulfinpyrazone [periplasm]

1020. Sulfinpyrazone diffusion extracellular to periplasm
   Sulfinpyrazone [extracellular space] <-> Sulfinpyrazone [periplasm]

1021. Sitagliptin M3 (Ether Glucuronide Conjugate Of A Hydroxylated Derivative) diffusion extracellular to periplasm
   Sitagliptin M3 (Ether Glucuronide Conjugate Of A Hydroxylated Derivative) [extracellular space] <-> Sitagliptin M3 (Ether Glucuronide Conjugate Of A Hydroxylated Derivative) [periplasm]

1022. Glucuronate transport in via proton symport Sitagliptin M3 (Ether Glucuronide Conjugate Of A Hydroxylated Derivative), periplasm... <Preview truncated at 128 characters>
   H+ [periplasm] + Sitagliptin M3 (Ether Glucuronide Conjugate Of A Hydroxylated Derivative) [periplasm] -> H+ [cytosol] + Sitagliptin M3 (Ether Glucuronide Conjugate Of A Hydroxylated Derivative) [cytosol]

1023. Sitagliptin M4 (N-Carbomyl Glucuronide Conjugate) diffusion extracellular to periplasm
   Sitagliptin M4 (N-Carbomyl Glucuronide Conjugate) [extracellular space] <-> Sitagliptin M4 (N-Carbomyl Glucuronide Conjugate) [periplasm]

1024. Glucuronate transport in via proton symport Sitagliptin M4 (N-Carbomyl Glucuronide Conjugate), periplasmatic
   H+ [periplasm] + Sitagliptin M4 (N-Carbomyl Glucuronide Conjugate) [periplasm] -> H+ [cytosol] + Sitagliptin M4 (N-Carbomyl Glucuronide Conjugate) [cytosol]

1025. beta-glucuronidase reaction product export Sitagliptin, periplasmatic
   Sitagliptin [cytosol] -> Sitagliptin [periplasm]

1026. Sitagliptin diffusion extracellular to periplasm
   Sitagliptin [extracellular space] <-> Sitagliptin [periplasm]

1027. Sucrose diffusion extracellular to periplasm
   Sucrose [extracellular space] <-> Sucrose [periplasm]

1028. sucrose transport via PEP:Pyr PTS, periplasmatic
   Phosphoenolpyruvate [cytosol] + Sucrose [periplasm] -> Pyruvate [cytosol] + Sucrose 6-phosphate [cytosol]

1029. sulfoacetate diffusion extracellular to periplasm
   sulfoacetate [extracellular space] <-> sulfoacetate [periplasm]

1030. sulfoacetate transport via ABC system, periplasmatic
   ATP [cytosol] + H2O [cytosol] + sulfoacetate [periplasm] -> ADP [cytosol] + H+ [cytosol] + phosphate [cytosol] + sulfoacetate [cytosol]

1031. S-4-Hydroxywarfarin Glucuronate diffusion extracellular to periplasm
   S-4-Hydroxywarfarin Glucuronate [extracellular space] <-> S-4-Hydroxywarfarin Glucuronate [periplasm]

1032. Glucuronate transport in via proton symport S-4-Hydroxywarfarin Glucuronate, periplasmatic
   S-4-Hydroxywarfarin Glucuronate [periplasm] + H+ [periplasm] -> S-4-Hydroxywarfarin Glucuronate [cytosol] + H+ [cytosol]

1033. beta-glucuronidase reaction product export S-4-Hydroxywarfarin, periplasmatic
   S-4-Hydroxywarfarin [cytosol] -> S-4-Hydroxywarfarin [periplasm]

1034. S-4-Hydroxywarfarin diffusion extracellular to periplasm
   S-4-Hydroxywarfarin [extracellular space] <-> S-4-Hydroxywarfarin [periplasm]

1035. S-6-Hydroxywarfarin Glucuronate diffusion extracellular to periplasm
   S-6-Hydroxywarfarin Glucuronate [extracellular space] <-> S-6-Hydroxywarfarin Glucuronate [periplasm]

1036. Glucuronate transport in via proton symport S-6-Hydroxywarfarin Glucuronate, periplasmatic
   S-6-Hydroxywarfarin Glucuronate [periplasm] + H+ [periplasm] -> S-6-Hydroxywarfarin Glucuronate [cytosol] + H+ [cytosol]

1037. beta-glucuronidase reaction product export S-6-Hydroxywarfarin, periplasmatic
   S-6-Hydroxywarfarin [cytosol] -> S-6-Hydroxywarfarin [periplasm]

1038. S-6-Hydroxywarfarin diffusion extracellular to periplasm
   S-6-Hydroxywarfarin [extracellular space] <-> S-6-Hydroxywarfarin [periplasm]

1039. D-Tagaturonate diffusion extracellular to periplasm
   D-Tagaturonate [extracellular space] <-> D-Tagaturonate [periplasm]

1040. D-Tagaturonate transport via ABC system, periplasmatic
   ATP [cytosol] + H2O [cytosol] + D-Tagaturonate [periplasm] -> ADP [cytosol] + H+ [cytosol] + phosphate [cytosol] + D-Tagaturonate [cytosol]

1041. N-(2-Methyl-3-Chlorophenyl)-Anthranilic Acid diffusion extracellular to periplasm
   N-(2-Methyl-3-Chlorophenyl)-Anthranilic Acid [extracellular space] <-> N-(2-Methyl-3-Chlorophenyl)-Anthranilic Acid [periplasm]

1042. Glucuronate transport in via proton symport N-(2-Methyl-3-Chlorophenyl)-Anthranilic Acid, periplasmatic
   H+ [periplasm] + N-(2-Methyl-3-Chlorophenyl)-Anthranilic Acid [periplasm] -> H+ [cytosol] + N-(2-Methyl-3-Chlorophenyl)-Anthranilic Acid [cytosol]

1043. Taurine diffusion extracellular to periplasm
   Taurine [extracellular space] <-> Taurine [periplasm]

1044. taurine transport via ABC system, periplasmatic, EC 3.6.3.36
   ATP [cytosol] + H2O [cytosol] + Taurine [periplasm] -> ADP [cytosol] + H+ [cytosol] + phosphate [cytosol] + Taurine [cytosol]

1045. Taurocholate diffusion extracellular to periplasm
   taurocholate [extracellular space] <-> taurocholate [periplasm]

1046. taurochenodeoxycholate diffusion extracellular to periplasm
   taurochenodeoxycholate [extracellular space] <-> taurochenodeoxycholate [periplasm]

1047. Taurodeoxycholic acid diffusion extracellular to periplasm
   Taurodeoxycholic acid [extracellular space] <-> Taurodeoxycholic acid [periplasm]

1048. Troglitazone Glucuronide diffusion extracellular to periplasm
   Troglitazone Glucuronide [extracellular space] <-> Troglitazone Glucuronide [periplasm]

1049. Glucuronate transport in via proton symport Troglitazone Glucuronide, periplasmatic
   H+ [periplasm] + Troglitazone Glucuronide [periplasm] -> H+ [cytosol] + Troglitazone Glucuronide [cytosol]

1050. beta-glucuronidase reaction product export Troglitazone, periplasmatic
   Troglitazone [cytosol] -> Troglitazone [periplasm]

1051. Troglitazone diffusion extracellular to periplasm
   Troglitazone [extracellular space] <-> Troglitazone [periplasm]

1052. Tetrahydrofolate secretion, periplasmatic
   5,6,7,8-Tetrahydrofolate [cytosol] -> 5,6,7,8-Tetrahydrofolate [periplasm]

1053. 5,6,7,8-Tetrahydrofolate diffusion extracellular to periplasm
   5,6,7,8-Tetrahydrofolate [extracellular space] <-> 5,6,7,8-Tetrahydrofolate [periplasm]

1054. Thiamin diffusion extracellular to periplasm
   Thiamin [extracellular space] <-> Thiamin [periplasm]

1055. thiamine transport via ABC system, periplasmatic
   ATP [cytosol] + H2O [cytosol] + Thiamin [periplasm] -> ADP [cytosol] + H+ [cytosol] + phosphate [cytosol] + Thiamin [cytosol]

1056. Thiamine export via diffusion, periplasmatic
   Thiamin [cytosol] -> Thiamin [periplasm]

1057. L-threonine diffusion extracellular to periplasm
   L-threonine [extracellular space] <-> L-threonine [periplasm]

1058. L-threonine reversible transport via proton symport, periplasmatic
   H+ [periplasm] + L-threonine [periplasm] <-> H+ [cytosol] + L-threonine [cytosol]

1059. beta-glucuronidase reaction product export thiomethyl-sulphoxide-conjugate-acetaminophen, periplasmatic
   thiomethyl-sulphoxide-conjugate-acetaminophen [cytosol] -> thiomethyl-sulphoxide-conjugate-acetaminophen [periplasm]

1060. thiomethyl-sulphoxide-conjugate-acetaminophen diffusion extracellular to periplasm
   thiomethyl-sulphoxide-conjugate-acetaminophen [extracellular space] <-> thiomethyl-sulphoxide-conjugate-acetaminophen [periplasm]

1061. Thymidine diffusion extracellular to periplasm
   Thymidine [extracellular space] <-> Thymidine [periplasm]

1062. Thymidine Transport in via Proton Symport Reversible, periplasmatic
   H+ [periplasm] + Thymidine [periplasm] <-> H+ [cytosol] + Thymidine [cytosol]

1063. Thymidine Transport in via Sodium Symport, periplasmatic
   Sodium [periplasm] + Thymidine [periplasm] -> Sodium [cytosol] + Thymidine [cytosol]

1064. beta-glucuronidase reaction product export Tolfenamic Acid 1A, periplasmatic
   Tolfenamic Acid 1A [cytosol] -> Tolfenamic Acid 1A [periplasm]

1065. Tolfenamic Acid 1A diffusion extracellular to periplasm
   Tolfenamic Acid 1A [extracellular space] <-> Tolfenamic Acid 1A [periplasm]

1066. beta-glucuronidase reaction product export Tolfenamic Acid 1B, periplasmatic
   Tolfenamic Acid 1B [cytosol] -> Tolfenamic Acid 1B [periplasm]

1067. Tolfenamic Acid 1B diffusion extracellular to periplasm
   Tolfenamic Acid 1B [extracellular space] <-> Tolfenamic Acid 1B [periplasm]

1068. beta-glucuronidase reaction product export Tolfenamic Acid 1X, periplasmatic
   Tolfenamic Acid 1X [cytosol] -> Tolfenamic Acid 1X [periplasm]

1069. Tolfenamic Acid 1X diffusion extracellular to periplasm
   Tolfenamic Acid 1X [extracellular space] <-> Tolfenamic Acid 1X [periplasm]

1070. beta-glucuronidase reaction product export Tolfenamic Acid 2A, periplasmatic
   Tolfenamic Acid 2A [cytosol] -> Tolfenamic Acid 2A [periplasm]

1071. Tolfenamic Acid 2A diffusion extracellular to periplasm
   Tolfenamic Acid 2A [extracellular space] <-> Tolfenamic Acid 2A [periplasm]

1072. beta-glucuronidase reaction product export Tolfenamic Acid 2, periplasmatic
   Tolfenamic Acid 2 [cytosol] -> Tolfenamic Acid 2 [periplasm]

1073. Tolfenamic Acid 2 diffusion extracellular to periplasm
   Tolfenamic Acid 2 [extracellular space] <-> Tolfenamic Acid 2 [periplasm]

1074. beta-glucuronidase reaction product export Tolfenamic Acid 3, periplasmatic
   Tolfenamic Acid 3 [cytosol] -> Tolfenamic Acid 3 [periplasm]

1075. Tolfenamic Acid 3 diffusion extracellular to periplasm
   Tolfenamic Acid 3 [extracellular space] <-> Tolfenamic Acid 3 [periplasm]

1076. beta-glucuronidase reaction product export Tolfenamic Acid 4, periplasmatic
   Tolfenamic Acid 4 [cytosol] -> Tolfenamic Acid 4 [periplasm]

1077. Tolfenamic Acid 4 diffusion extracellular to periplasm
   Tolfenamic Acid 4 [extracellular space] <-> Tolfenamic Acid 4 [periplasm]

1078. N-(2-Hydroxymethyl-3-Chlorophenyl)-Anthranilic Acid  diffusion extracellular to periplasm
   N-(2-Hydroxymethyl-3-Chlorophenyl)-Anthranilic Acid [extracellular space] <-> N-(2-Hydroxymethyl-3-Chlorophenyl)-Anthranilic Acid [periplasm]

1079. Glucuronate transport in via proton symport N-(2-Hydroxymethyl-3-Chlorophenyl)-Anthranilic Acid, periplasmatic
   H+ [periplasm] + N-(2-Hydroxymethyl-3-Chlorophenyl)-Anthranilic Acid [periplasm] -> H+ [cytosol] + N-(2-Hydroxymethyl-3-Chlorophenyl)-Anthranilic Acid [cytosol]

1080. N-(2-Hydroxymethyl-3-Chloro-4-Hydroxyphenyl)-Anthranilic Acid  diffusion extracellular to periplasm
   N-(2-Hydroxymethyl-3-Chloro-4-Hydroxyphenyl)-Anthranilic Acid [extracellular space] <-> N-(2-Hydroxymethyl-3-Chloro-4-Hydroxyphenyl)-Anthranilic Acid [periplasm]

1081. Glucuronate transport in via proton symport N-(2-Hydroxymethyl-3-Chloro-4-Hydroxyphenyl)-Anthranilic Acid, periplasmatic
   H+ [periplasm] + N-(2-Hydroxymethyl-3-Chloro-4-Hydroxyphenyl)-Anthranilic Acid [periplasm] -> H+ [cytosol] + N-(2-Hydroxymethyl-3-Chloro-4-Hydroxyphenyl)-Anthranilic Acid [cytosol]

1082. N-(2-Formyl-3-Chlorophenyl) Anthranilic Acid  diffusion extracellular to periplasm
   N-(2-Formyl-3-Chlorophenyl) Anthranilic Acid [extracellular space] <-> N-(2-Formyl-3-Chlorophenyl) Anthranilic Acid [periplasm]

1083. Glucuronate transport in via proton symport N-(2-Formyl-3-Chlorophenyl) Anthranilic Acid, periplasmatic
   H+ [periplasm] + N-(2-Formyl-3-Chlorophenyl) Anthranilic Acid [periplasm] -> H+ [cytosol] + N-(2-Formyl-3-Chlorophenyl) Anthranilic Acid [cytosol]

1084. Tolfenamic Acid M4A diffusion extracellular to periplasm
   Tolfenamic Acid M4A [extracellular space] <-> Tolfenamic Acid M4A [periplasm]

1085. Glucuronate transport in via proton symport Tolfenamic Acid M4A, periplasmatic
   H+ [periplasm] + Tolfenamic Acid M4A [periplasm] -> H+ [cytosol] + Tolfenamic Acid M4A [cytosol]

1086. N-(2-Methyl-3- Chloro-4-Hydroxyphenyl)-Anthranilic Acid  diffusion extracellular to periplasm
   N-(2-Methyl-3- Chloro-4-Hydroxyphenyl)-Anthranilic Acid [extracellular space] <-> N-(2-Methyl-3- Chloro-4-Hydroxyphenyl)-Anthranilic Acid [periplasm]

1087. Glucuronate transport in via proton symport N-(2-Methyl-3- Chloro-4-Hydroxyphenyl)-Anthranilic Acid, periplasmatic
   H+ [periplasm] + N-(2-Methyl-3- Chloro-4-Hydroxyphenyl)-Anthranilic Acid [periplasm] -> H+ [cytosol] + N-(2-Methyl-3- Chloro-4-Hydroxyphenyl)-Anthranilic Acid [cytosol]

1088. Tolfenamic Acid M5A diffusion extracellular to periplasm
   Tolfenamic Acid M5A [extracellular space] <-> Tolfenamic Acid M5A [periplasm]

1089. Glucuronate transport in via proton symport Tolfenamic Acid M5A, periplasmatic
   H+ [periplasm] + Tolfenamic Acid M5A [periplasm] -> H+ [cytosol] + Tolfenamic Acid M5A [cytosol]

1090. Tolfenamic Acid M5B diffusion extracellular to periplasm
   Tolfenamic Acid M5B [extracellular space] <-> Tolfenamic Acid M5B [periplasm]

1091. Glucuronate transport in via proton symport Tolfenamic Acid M5B, periplasmatic
   H+ [periplasm] + Tolfenamic Acid M5B [periplasm] -> H+ [cytosol] + Tolfenamic Acid M5B [cytosol]

1092. N-(2-Methyl-3-Chloro-5-Hydroxyphenyl)-Anthranilic Acid  diffusion extracellular to periplasm
   N-(2-Methyl-3-Chloro-5-Hydroxyphenyl)-Anthranilic Acid [extracellular space] <-> N-(2-Methyl-3-Chloro-5-Hydroxyphenyl)-Anthranilic Acid [periplasm]

1093. Glucuronate transport in via proton symport N-(2-Methyl-3-Chloro-5-Hydroxyphenyl)-Anthranilic Acid, periplasmatic
   H+ [periplasm] + N-(2-Methyl-3-Chloro-5-Hydroxyphenyl)-Anthranilic Acid [periplasm] -> H+ [cytosol] + N-(2-Methyl-3-Chloro-5-Hydroxyphenyl)-Anthranilic Acid [cytosol]

1094. beta-glucuronidase reaction product export N-(2-Methyl-3-Chloro-5-Hydroxyphenyl)-Anthranilic Acid, periplasmatic
   N-(2-Methyl-3-Chloro-5-Hydroxyphenyl)-Anthranilic Acid [cytosol] -> N-(2-Methyl-3-Chloro-5-Hydroxyphenyl)-Anthranilic Acid [periplasm]

1095. N-(2-Carboxy-3-Chlorophenyl)-Anthranilic Acid  diffusion extracellular to periplasm
   N-(2-Carboxy-3-Chlorophenyl)-Anthranilic Acid [extracellular space] <-> N-(2-Carboxy-3-Chlorophenyl)-Anthranilic Acid [periplasm]

1096. Glucuronate transport in via proton symport N-(2-Carboxy-3-Chlorophenyl)-Anthranilic Acid, periplasmatic
   H+ [periplasm] + N-(2-Carboxy-3-Chlorophenyl)-Anthranilic Acid [periplasm] -> H+ [cytosol] + N-(2-Carboxy-3-Chlorophenyl)-Anthranilic Acid [cytosol]

1097. N-(2-Methyl-3-Chloro-4-Metoxyphenyl)-Anthranilic Acid  diffusion extracellular to periplasm
   N-(2-Methyl-3-Chloro-4-Metoxyphenyl)-Anthranilic Acid [extracellular space] <-> N-(2-Methyl-3-Chloro-4-Metoxyphenyl)-Anthranilic Acid [periplasm]

1098. Glucuronate transport in via proton symport N-(2-Methyl-3-Chloro-4-Metoxyphenyl)-Anthranilic Acid, periplasmatic
   H+ [periplasm] + N-(2-Methyl-3-Chloro-4-Metoxyphenyl)-Anthranilic Acid [periplasm] -> H+ [cytosol] + N-(2-Methyl-3-Chloro-4-Metoxyphenyl)-Anthranilic Acid [cytosol]

1099. beta-glucuronidase reaction product export Tolfenamic Acid, periplasmatic
   Tolfenamic Acid [cytosol] -> Tolfenamic Acid [periplasm]

1100. Tolfenamic Acid diffusion extracellular to periplasm
   Tolfenamic Acid [extracellular space] <-> Tolfenamic Acid [periplasm]

1101. Telmisartan Glucuronide diffusion extracellular to periplasm
   Telmisartan Glucuronide [extracellular space] <-> Telmisartan Glucuronide [periplasm]

1102. Glucuronate transport in via proton symport Telmisartan Glucuronide, periplasmatic
   H+ [periplasm] + Telmisartan Glucuronide [periplasm] -> H+ [cytosol] + Telmisartan Glucuronide [cytosol]

1103. beta-glucuronidase reaction product export Telmisartan, periplasmatic
   Telmisartan [cytosol] -> Telmisartan [periplasm]

1104. Telmisartan diffusion extracellular to periplasm
   Telmisartan [extracellular space] <-> Telmisartan [periplasm]

1105. beta-glucuronidase reaction product export thiomethyl-conjugate-acetaminophen, periplasmatic
   thiomethyl-conjugate-acetaminophen [cytosol] -> thiomethyl-conjugate-acetaminophen [periplasm]

1106. thiomethyl-conjugate-acetaminophen diffusion extracellular to periplasm
   thiomethyl-conjugate-acetaminophen [extracellular space] <-> thiomethyl-conjugate-acetaminophen [periplasm]

1107. Trimethylamine N-oxide diffusion extracellular to periplasm
   Trimethylamine N-oxide [extracellular space] <-> Trimethylamine N-oxide [periplasm]

1108. trimethylamine diffusion extracellular to periplasm
   trimethylamine [extracellular space] <-> trimethylamine [periplasm]

1109. Tolcapone N-Acetyl Amino Glucuronide diffusion extracellular to periplasm
   Tolcapone N-Acetyl Amino Glucuronide [extracellular space] <-> Tolcapone N-Acetyl Amino Glucuronide [periplasm]

1110. Glucuronate transport in via proton symport Tolcapone N-Acetyl Amino Glucuronide, periplasmatic
   H+ [periplasm] + Tolcapone N-Acetyl Amino Glucuronide [periplasm] -> H+ [cytosol] + Tolcapone N-Acetyl Amino Glucuronide [cytosol]

1111. beta-glucuronidase reaction product export Tolcapone N-Acetyl Amino Metabolite, periplasmatic
   Tolcapone N-Acetyl Amino Metabolite [cytosol] -> Tolcapone N-Acetyl Amino Metabolite [periplasm]

1112. Tolcapone N-Acetyl Amino Metabolite diffusion extracellular to periplasm
   Tolcapone N-Acetyl Amino Metabolite [extracellular space] <-> Tolcapone N-Acetyl Amino Metabolite [periplasm]

1113. Tolcapone Amine Glucuronide diffusion extracellular to periplasm
   Tolcapone Amine Glucuronide [extracellular space] <-> Tolcapone Amine Glucuronide [periplasm]

1114. Glucuronate transport in via proton symport Tolcapone Amine Glucuronide, periplasmatic
   H+ [periplasm] + Tolcapone Amine Glucuronide [periplasm] -> H+ [cytosol] + Tolcapone Amine Glucuronide [cytosol]

1115. beta-glucuronidase reaction product export Tolcapone Amine Derivative, periplasmatic
   Tolcapone Amine Derivative [cytosol] -> Tolcapone Amine Derivative [periplasm]

1116. Tolcapone Amine Derivative diffusion extracellular to periplasm
   Tolcapone Amine Derivative [extracellular space] <-> Tolcapone Amine Derivative [periplasm]

1117. Tolcapone 3-Beta-D-Glucuronide diffusion extracellular to periplasm
   Tolcapone 3-Beta-D-Glucuronide [extracellular space] <-> Tolcapone 3-Beta-D-Glucuronide [periplasm]

1118. Glucuronate transport in via proton symport Tolcapone 3-Beta-D-Glucuronide, periplasmatic
   H+ [periplasm] + Tolcapone 3-Beta-D-Glucuronide [periplasm] -> H+ [cytosol] + Tolcapone 3-Beta-D-Glucuronide [cytosol]

1119. beta-glucuronidase reaction product export Tolcapone?Ñ?è, periplasmatic
   Tolcapone [cytosol] -> Tolcapone [periplasm]

1120. Tolcapone?Ñ?è diffusion extracellular to periplasm
   Tolcapone [extracellular space] <-> Tolcapone [periplasm]

1121. beta-glucuronidase reaction product export Tempol Hydroxylamine, periplasmatic
   Tempol Hydroxylamine [cytosol] -> Tempol Hydroxylamine [periplasm]

1122. Tempol Hydroxylamine diffusion extracellular to periplasm
   Tempol Hydroxylamine [extracellular space] <-> Tempol Hydroxylamine [periplasm]

1123. Tempol 1-O-Glucuronide And 4-O-Glucoside diffusion extracellular to periplasm
   Tempol 1-O-Glucuronide And 4-O-Glucoside [extracellular space] <-> Tempol 1-O-Glucuronide And 4-O-Glucoside [periplasm]

1124. Glucuronate transport in via proton symport Tempol 1-O-Glucuronide And 4-O-Glucoside, periplasmatic
   H+ [periplasm] + Tempol 1-O-Glucuronide And 4-O-Glucoside [periplasm] -> H+ [cytosol] + Tempol 1-O-Glucuronide And 4-O-Glucoside [cytosol]

1125. Tempol 4-O-Glucuronide diffusion extracellular to periplasm
   Tempol 4-O-Glucuronide [extracellular space] <-> Tempol 4-O-Glucuronide [periplasm]

1126. Glucuronate transport in via proton symport Tempol 4-O-Glucuronide, periplasmatic
   H+ [periplasm] + Tempol 4-O-Glucuronide [periplasm] -> H+ [cytosol] + Tempol 4-O-Glucuronide [cytosol]

1127. beta-glucuronidase reaction product export Tempol 4-O-Glucoside, periplasmatic
   Tempol 4-O-Glucoside [cytosol] -> Tempol 4-O-Glucoside [periplasm]

1128. Tempol 4-O-Glucoside diffusion extracellular to periplasm
   Tempol 4-O-Glucoside [extracellular space] <-> Tempol 4-O-Glucoside [periplasm]

1129. Trehalose diffusion extracellular to periplasm
   Trehalose [extracellular space] <-> Trehalose [periplasm]

1130. trehalose transport via PEP:Pyr PTS, periplasmatic, EC 2.7.1.69
   Phosphoenolpyruvate [cytosol] + Trehalose [periplasm] -> Pyruvate [cytosol] + alpha,alpha-Trehalose 6-phosphate [cytosol]

1131. L-tryptophan diffusion extracellular to periplasm
   L-tryptophan [extracellular space] <-> L-tryptophan [periplasm]

1132. L-tryptophan reversible transport via proton symport, periplasmatic
   H+ [periplasm] + L-tryptophan [periplasm] <-> H+ [cytosol] + L-tryptophan [cytosol]

1133. thiomethyl-sulphoxide-acetaminophen-glucuronide diffusion extracellular to periplasm
   thiomethyl-sulphoxide-acetaminophen-glucuronide [extracellular space] <-> thiomethyl-sulphoxide-acetaminophen-glucuronide [periplasm]

1134. Glucuronate transport in via proton symport thiomethyl-sulphoxide-acetaminophen-glucuronide, periplasmatic
   H+ [periplasm] + thiomethyl-sulphoxide-acetaminophen-glucuronide [periplasm] -> H+ [cytosol] + thiomethyl-sulphoxide-acetaminophen-glucuronide [cytosol]

1135. thiosulfate(2-) diffusion extracellular to periplasm
   thiosulfate(2-) [extracellular space] <-> thiosulfate(2-) [periplasm]

1136. thiosulfate transport via ABC system, periplasmatic, EC 3.6.3.25
   ATP [cytosol] + H2O [cytosol] + thiosulfate(2-) [periplasm] -> ADP [cytosol] + H+ [cytosol] + phosphate [cytosol] + thiosulfate(2-) [cytosol]

1137. tetradecanoate (n-C14:0) diffusion extracellular to periplasm
   tetradecanoate (n-C14:0) [extracellular space] <-> tetradecanoate (n-C14:0) [periplasm]

1138. Tetradecanoate transport via proton symport, periplasmatic
   H+ [periplasm] + tetradecanoate (n-C14:0) [periplasm] -> H+ [cytosol] + tetradecanoate (n-C14:0) [cytosol]

1139. L-tyrosine diffusion extracellular to periplasm
   L-tyrosine [extracellular space] <-> L-tyrosine [periplasm]

1140. L-tyrosine reversible transport via proton symport, periplasmatic
   H+ [periplasm] + L-tyrosine [periplasm] <-> H+ [cytosol] + L-tyrosine [cytosol]

1141. uracil diffusion extracellular to periplasm
   uracil [extracellular space] <-> uracil [periplasm]

1142. uracil transport in via proton symport, periplasmatic
   H+ [periplasm] + uracil [periplasm] -> H+ [cytosol] + uracil [cytosol]

1143. Uridine diffusion extracellular to periplasm
   Uridine [extracellular space] <-> Uridine [periplasm]

1144. Uridine Transport in via Proton Symport Reversible, periplasmatic
   H+ [periplasm] + Uridine [periplasm] <-> H+ [cytosol] + Uridine [cytosol]

1145. Uridine Transport in via Sodium Symport, periplasmatic
   Sodium [periplasm] + Uridine [periplasm] -> Sodium [cytosol] + Uridine [cytosol]

1146. L-valine diffusion extracellular to periplasm
   L-valine [extracellular space] <-> L-valine [periplasm]

1147. L-valine transport via ABC system, periplasmatic
   ATP [cytosol] + H2O [cytosol] + L-valine [periplasm] -> ADP [cytosol] + H+ [cytosol] + phosphate [cytosol] + L-valine [cytosol]

1148. L-valine reversible transport via proton symport, periplasmatic
   H+ [periplasm] + L-valine [periplasm] <-> H+ [cytosol] + L-valine [cytosol]

1149. Xanthine diffusion extracellular to periplasm
   Xanthine [extracellular space] <-> Xanthine [periplasm]

1150. xanthine transport in via proton symport, periplasmatic
   H+ [periplasm] + Xanthine [periplasm] -> H+ [cytosol] + Xanthine [cytosol]

1151. aldehydo-D-xylose diffusion extracellular to periplasm
   aldehydo-D-xylose [extracellular space] <-> aldehydo-D-xylose [periplasm]

1152. D-xylose transport via ABC system, periplasmatic
   ATP [cytosol] + H2O [cytosol] + aldehydo-D-xylose [periplasm] -> ADP [cytosol] + H+ [cytosol] + phosphate [cytosol] + aldehydo-D-xylose [cytosol]

1153. D-Xylose Reversible Transport, periplasmatic
   aldehydo-D-xylose [periplasm] <-> aldehydo-D-xylose [cytosol]

1154. Zinc diffusion extracellular to periplasm
   Zinc [extracellular space] <-> Zinc [periplasm]

1155. zinc transport via ABC system, periplasmatic, EC 3.6.3.5
   ATP [cytosol] + H2O [cytosol] + Zinc [periplasm] -> ADP [cytosol] + H+ [cytosol] + phosphate [cytosol] + Zinc [cytosol]

Subsystem: Transport, periplasmatic